Pathway: Mismatch repair - Sphingobium sp. JS3065
KEGG pathway spjs03430
Organism: Sphingobium sp. JS3065 (Prokaryotes > Bacteria > Alphaproteobacteria > Sphingobium)
The steps and any description are KEGG's general ones. This genome's genes are matched to them by orthology.
Only part of this genome's gene assignments is listed here.
Class: Genetic Information Processing > Replication and repair

[Genes]
  ligA (NUH86_02800): DNA ligase (NAD+) [K01972; EC 6.5.1.2]
  dnaE (NUH86_05715): DNA polymerase III subunit alpha [K02337; EC 2.7.7.7]
  dnaN (NUH86_01650): DNA polymerase III subunit beta [K02338; EC 2.7.7.7]
  dnaN (NUH86_11820): DNA polymerase III subunit beta [K02338; EC 2.7.7.7]
  NUH86_06085: AAA family ATPase [K02341; EC 2.7.7.7]
  NUH86_06895: DNA polymerase III subunit gamma/tau [K02343; EC 2.7.7.7]
  mutS (NUH86_13790): DNA mismatch repair protein MutS [K03555]
  mutL (NUH86_05265): DNA mismatch repair protein MutL [K03572]
  xseA (NUH86_13295): exodeoxyribonuclease VII large subunit [K03601; EC 3.1.11.6]
  recJ (NUH86_11940): single-stranded-DNA-specific exonuclease [K07462; EC 3.1.-.-]
